Transport in an organism or community that the file does not name (part 1 of 2)
Subsystem of NT5068 (franciscozorrilla/melanie_screen_GEMs), a genome-scale metabolic model of an organism or community that the file does not name. It holds 153 reactions and 154 genes.
The model file names no subsystems; reactions are grouped by the subsystem or pathway that their identifiers have in BiGG, VMH, KEGG or MetaCyc, so a group may be only a fragment of its pathway.

1. 2  hydroxymethyl phenol transport inout via proton symport (2HXMPt6)
   H+ [extracellular space] + 2 Hydroxymethyl phenol [extracellular space] <-> H+ [cytosol] + 2 Hydroxymethyl phenol [cytosol]

2. 2 Phosphoglycolate transport inout via proton symport (2PGLYCt6)
   H+ [extracellular space] + 2-Phosphoglycolate [extracellular space] <-> 2-Phosphoglycolate [cytosol] + H+ [cytosol]

3. 3  AMP transport inout via proton symport (3AMPt6)
   3'-AMP [extracellular space] + H+ [extracellular space] <-> H+ [cytosol] + 3'-AMP [cytosol]

4. 3  CMP transport in via proton symport (3CMPt6)
   3'-cmp [extracellular space] + H+ [extracellular space] <-> H+ [cytosol] + 3'-cmp [cytosol]

5. Guanosine 3  phsophate transport inout via proton symport (3GMPt6)
   3'-GMP [extracellular space] + H+ [extracellular space] <-> H+ [cytosol] + 3'-GMP [cytosol]

6. 3  UMP transport in via proton symport (3UMPt6)
   3'-UMP [extracellular space] + H+ [extracellular space] <-> H+ [cytosol] + 3'-UMP [cytosol]

7. 4-hydroxy-L-threonine transport (4HTHRtex)
   4-Hydroxy-L-threonine [extracellular space] <-> 4-Hydroxy-L-threonine [periplasm]

8. 5 Methylthio D ribose transport inout via proton symport (5MTRt2)
   5-Methylthio-D-ribose [extracellular space] + H+ [extracellular space] <-> 5-Methylthio-D-ribose [cytosol] + H+ [cytosol]

9. 6 Phospho D gluconate transport inout via proton symport (6PGCt6)
   H+ [extracellular space] + 6-Phospho-D-gluconate [extracellular space] <-> 6-Phospho-D-gluconate [cytosol] + H+ [cytosol]

10. N-Acetyl-D-glucosamine transport via PEP:Pyr PTS (ACGApts)
   Phosphoenolpyruvate [cytosol] + N-Acetyl-D-glucosamine [extracellular space] -> N-Acetyl-D-glucosamine 6-phosphate [cytosol] + Pyruvate [cytosol]
   Genes: NZ_CP019962_1_2335 and NZ_CP019962_1_2336

11. L-alanine transport via ABC system (ALAabc)
   ATP [cytosol] + H2O [cytosol] + L-Alanine [extracellular space] -> ADP [cytosol] + L-Alanine [cytosol] + H+ [cytosol] + Phosphate [cytosol]
   Genes: (NZ_CP019962_1_1741 and NZ_CP019962_1_1742) or (NZ_CP019962_1_1739 and NZ_CP019962_1_1740 and NZ_CP019962_1_1741 and NZ_CP019962_1_1742 and NZ_CP019962_1_1743)

12. L-arabinose transport via ABC system (ARBabc), EC 3.6.3.17
   ATP [cytosol] + H2O [cytosol] + L-Arabinose [extracellular space] -> ADP [cytosol] + L-Arabinose [cytosol] + H+ [cytosol] + Phosphate [cytosol]
   Genes: NZ_CP019962_1_497

13. L-arabinose transport via proton symport (ARBt2r)
   L-Arabinose [extracellular space] + H+ [extracellular space] <-> L-Arabinose [cytosol] + H+ [cytosol]
   Genes: NZ_CP019962_1_1145 or NZ_CP019962_1_370

14. ARB Dabc (ARB_Dabc)
   ATP [cytosol] + H2O [cytosol] + D Arabinose [extracellular space] -> ADP [cytosol] + H+ [cytosol] + Phosphate [cytosol] + D Arabinose [cytosol]

15. Arbutin transport via PEPPyr PTS (ARBTpts)
   Phosphoenolpyruvate [cytosol] + Arbutin [extracellular space] -> Arbutin 6-phosphate [cytosol] + Pyruvate [cytosol]
   Genes: NZ_CP019962_1_2335 and NZ_CP019962_1_2336

16. L-aspartate transport via ABC system (ASPabc), EC 3.6.3.21
   ATP [cytosol] + H2O [cytosol] + L-Aspartate [extracellular space] -> ADP [cytosol] + L-Aspartate [cytosol] + H+ [cytosol] + Phosphate [cytosol]
   Genes: NZ_CP019962_1_3145

17. L aspartate reversible transport via proton symport (ASPt2r)
   L-Aspartate [extracellular space] + H+ [extracellular space] <-> L-Aspartate [cytosol] + H+ [cytosol]
   Genes: NZ_CP019962_1_1664

18. Butanesulfonate transport via ABC system (BUTSabc)
   ATP [cytosol] + H2O [cytosol] + Butanesulfonate [extracellular space] -> ADP [cytosol] + H+ [cytosol] + Phosphate [cytosol] + Butanesulfonate [cytosol]
   Genes: NZ_CP019962_1_2586

19. Calcium efflux  via ABC system (CA2abc1), EC 3.6.3, 3.6.3.8
   ATP [cytosol] + Calcium [cytosol] + H2O [cytosol] -> ADP [cytosol] + H+ [cytosol] + Phosphate [cytosol] + Calcium [extracellular space]
   Genes: NZ_CP019962_1_3007

20. Cadmium transport out via ABC system (CD2abc1), EC 3.6.3.46
   ATP [cytosol] + Cadmium [cytosol] + H2O [cytosol] -> ADP [cytosol] + H+ [cytosol] + Phosphate [cytosol] + Cadmium [extracellular space]
   Genes: NZ_CP019962_1_1224 or NZ_CP019962_1_4017 or NZ_CP019962_1_458

21. Cellobiose transport via ATP transporter (CELLBabc)
   ATP [cytosol] + H2O [cytosol] + Cellobiose [extracellular space] -> ADP [cytosol] + H+ [cytosol] + Phosphate [cytosol] + Cellobiose [cytosol]
   Genes: NZ_CP019962_1_362 and NZ_CP019962_1_364

22. Choline transport via ABC system (CHLabc)
   ATP [cytosol] + H2O [cytosol] + Choline [extracellular space] -> ADP [cytosol] + Choline [cytosol] + H+ [cytosol] + Phosphate [cytosol]
   Genes: NZ_CP019962_1_2040 or (NZ_CP019962_1_2038 and NZ_CP019962_1_2040)

23. Choline sulfate transport in via ABC system (CHOLSabc_1)
   ATP [cytosol] + H2O [cytosol] + Choline sulfate [extracellular space] -> ADP [cytosol] + H+ [cytosol] + Phosphate [cytosol] + Choline sulfate [cytosol]
   Genes: NZ_CP019962_1_2038 and NZ_CP019962_1_2040

24. CMP transport inout via proton symport (CMPt6)
   CMP [extracellular space] + H+ [extracellular space] <-> CMP [cytosol] + H+ [cytosol]

25. Cobalt transport via ABC system (COabc)
   ATP [cytosol] + H2O [cytosol] + Co2+ [extracellular space] -> ADP [cytosol] + Co2+ [cytosol] + H+ [cytosol] + Phosphate [cytosol]
   Genes: NZ_CP019962_1_4048 or (NZ_CP019962_1_1302 and NZ_CP019962_1_1303 and NZ_CP019962_1_1304) or (NZ_CP019962_1_1405 and NZ_CP019962_1_4061 and NZ_CP019962_1_4062)

26. COAt
   CoA [extracellular space] <-> CoA [cytosol]

27. L-carnitine transport via ABC system (CRNabc)
   ATP [cytosol] + H2O [cytosol] + L-Carnitine [extracellular space] -> ADP [cytosol] + L-Carnitine [cytosol] + H+ [cytosol] + Phosphate [cytosol]
   Genes: NZ_CP019962_1_2040 or (NZ_CP019962_1_2038 and NZ_CP019962_1_2040)

28. Diacetyl transport out via proton antiport (DACTt3)
   H+ [extracellular space] + Diacetyl [cytosol] -> H+ [cytosol] + Diacetyl [extracellular space]

29. D-alanine transport via proton symport (DALAt2r)
   D-Alanine [extracellular space] + H+ [extracellular space] <-> D-Alanine [cytosol] + H+ [cytosol]
   Genes: NZ_CP019962_1_2409 or NZ_CP019962_1_2661 or NZ_CP019962_1_3057

30. Dodecanoate transport via proton symport (DDCAt2pp)
   Dodecanoate (n-C12:0) [periplasm] + H+ [periplasm] -> Dodecanoate (n-C12:0) [cytosol] + H+ [cytosol]

31. Dipeptide transport via ABC system  cgly (DIPEPabc15)
   ATP [cytosol] + H2O [cytosol] + Cys-Gly [extracellular space] -> ADP [cytosol] + Cys-Gly [cytosol] + H+ [cytosol] + Phosphate [cytosol]
   Genes: NZ_CP019962_1_2703 and NZ_CP019962_1_523

32. D-serine transport via proton symport (DSERt2)
   H+ [extracellular space] + D-Serine [extracellular space] <-> H+ [cytosol] + D-Serine [cytosol]
   Genes: NZ_CP019962_1_3057

33. 1-deoxy-d-xyluose transport (DXYLUDtex)
   1-deoxy-D-xylulose [extracellular space] <-> 1-deoxy-D-xylulose [periplasm]

34. Ethanolamine transport inout via proton symport (ETHAt6)
   Ethanolamine [extracellular space] + H+ [extracellular space] -> Ethanolamine [cytosol] + H+ [cytosol]
   Genes: NZ_CP019962_1_2630

35. Ethanesulfonate transport via ABC system (ETHSabc)
   ATP [cytosol] + H2O [cytosol] + Ethanesulfonate [extracellular space] -> ADP [cytosol] + H+ [cytosol] + Phosphate [cytosol] + Ethanesulfonate [cytosol]
   Genes: NZ_CP019962_1_2586

36. Iron (II) transport via ABC system (FE2abc)
   ATP [cytosol] + H2O [cytosol] + Fe2+ [extracellular space] -> ADP [cytosol] + Fe2+ [cytosol] + H+ [cytosol] + Phosphate [cytosol]
   Genes: NZ_CP019962_1_2454 or NZ_CP019962_1_2803 or NZ_CP019962_1_3067 or (NZ_CP019962_1_2802 and NZ_CP019962_1_2803) or (NZ_CP019962_1_2818 and NZ_CP019962_1_4015)

37. Iron (III) transport via ABC system (FE3abc), EC 3.6.3.30
   ATP [cytosol] + H2O [cytosol] + Fe3+ [extracellular space] -> ADP [cytosol] + Fe3+ [cytosol] + H+ [cytosol] + Phosphate [cytosol]
   Genes: NZ_CP019962_1_1355 or NZ_CP019962_1_1356 or NZ_CP019962_1_2282 or NZ_CP019962_1_2454 or NZ_CP019962_1_2900 or NZ_CP019962_1_657 or (NZ_CP019962_1_1355 and NZ_CP019962_1_1382) or (NZ_CP019962_1_1355 and NZ_CP019962_1_2899) or (NZ_CP019962_1_1355 and NZ_CP019962_1_2901) or (NZ_CP019962_1_1355 and NZ_CP019962_1_3135) or (NZ_CP019962_1_1355 and NZ_CP019962_1_655) or (NZ_CP019962_1_1355 and NZ_CP019962_1_656) or (NZ_CP019962_1_1382 and NZ_CP019962_1_2282) or (NZ_CP019962_1_1382 and NZ_CP019962_1_2900) or (NZ_CP019962_1_1382 and NZ_CP019962_1_657) or (NZ_CP019962_1_2282 and NZ_CP019962_1_2899) or (NZ_CP019962_1_2282 and NZ_CP019962_1_2901) or (NZ_CP019962_1_2282 and NZ_CP019962_1_3135) or (NZ_CP019962_1_2282 and NZ_CP019962_1_655) or (NZ_CP019962_1_2282 and NZ_CP019962_1_656) or (NZ_CP019962_1_2899 and NZ_CP019962_1_2900) or (NZ_CP019962_1_2899 and NZ_CP019962_1_657) or (NZ_CP019962_1_2900 and NZ_CP019962_1_2901) or (NZ_CP019962_1_2900 and NZ_CP019962_1_3135) or (NZ_CP019962_1_2900 and NZ_CP019962_1_655) or (NZ_CP019962_1_2900 and NZ_CP019962_1_656) or (NZ_CP019962_1_2901 and NZ_CP019962_1_529) or (NZ_CP019962_1_2901 and NZ_CP019962_1_657) or (NZ_CP019962_1_3135 and NZ_CP019962_1_657) or (NZ_CP019962_1_655 and NZ_CP019962_1_657) or (NZ_CP019962_1_656 and NZ_CP019962_1_657) or (NZ_CP019962_1_1355 and NZ_CP019962_1_1382 and NZ_CP019962_1_2901) or (NZ_CP019962_1_1355 and NZ_CP019962_1_1382 and NZ_CP019962_1_3135) or (NZ_CP019962_1_1355 and NZ_CP019962_1_1382 and NZ_CP019962_1_656) or (NZ_CP019962_1_1355 and NZ_CP019962_1_2899 and NZ_CP019962_1_2901) or (NZ_CP019962_1_1355 and NZ_CP019962_1_2899 and NZ_CP019962_1_3135) or (NZ_CP019962_1_1355 and NZ_CP019962_1_2899 and NZ_CP019962_1_656) or (NZ_CP019962_1_1355 and NZ_CP019962_1_2901 and NZ_CP019962_1_655) or (NZ_CP019962_1_1355 and NZ_CP019962_1_3135 and NZ_CP019962_1_655) or (NZ_CP019962_1_1355 and NZ_CP019962_1_655 and NZ_CP019962_1_656) or (NZ_CP019962_1_1382 and NZ_CP019962_1_2282 and NZ_CP019962_1_2901) or (NZ_CP019962_1_1382 and NZ_CP019962_1_2282 and NZ_CP019962_1_3135) or (NZ_CP019962_1_1382 and NZ_CP019962_1_2282 and NZ_CP019962_1_656) or (NZ_CP019962_1_1382 and NZ_CP019962_1_2900 and NZ_CP019962_1_2901) or (NZ_CP019962_1_1382 and NZ_CP019962_1_2900 and NZ_CP019962_1_3135) or (NZ_CP019962_1_1382 and NZ_CP019962_1_2900 and NZ_CP019962_1_656) or (NZ_CP019962_1_1382 and NZ_CP019962_1_2901 and NZ_CP019962_1_657) or (NZ_CP019962_1_1382 and NZ_CP019962_1_3135 and NZ_CP019962_1_657) or (NZ_CP019962_1_1382 and NZ_CP019962_1_656 and NZ_CP019962_1_657) or (NZ_CP019962_1_2282 and NZ_CP019962_1_2899 and NZ_CP019962_1_2901) or (NZ_CP019962_1_2282 and NZ_CP019962_1_2899 and NZ_CP019962_1_3135) or (NZ_CP019962_1_2282 and NZ_CP019962_1_2899 and NZ_CP019962_1_656) or (NZ_CP019962_1_2282 and NZ_CP019962_1_2901 and NZ_CP019962_1_655) or (NZ_CP019962_1_2282 and NZ_CP019962_1_3135 and NZ_CP019962_1_655) or (NZ_CP019962_1_2282 and NZ_CP019962_1_655 and NZ_CP019962_1_656) or (NZ_CP019962_1_2899 and NZ_CP019962_1_2900 and NZ_CP019962_1_2901) or (NZ_CP019962_1_2899 and NZ_CP019962_1_2900 and NZ_CP019962_1_3135) or (NZ_CP019962_1_2899 and NZ_CP019962_1_2900 and NZ_CP019962_1_656) or (NZ_CP019962_1_2899 and NZ_CP019962_1_2901 and NZ_CP019962_1_657) or (NZ_CP019962_1_2899 and NZ_CP019962_1_3135 and NZ_CP019962_1_657) or (NZ_CP019962_1_2899 and NZ_CP019962_1_656 and NZ_CP019962_1_657) or (NZ_CP019962_1_2900 and NZ_CP019962_1_2901 and NZ_CP019962_1_655) or (NZ_CP019962_1_2900 and NZ_CP019962_1_3135 and NZ_CP019962_1_655) or (NZ_CP019962_1_2900 and NZ_CP019962_1_655 and NZ_CP019962_1_656) or (NZ_CP019962_1_2901 and NZ_CP019962_1_655 and NZ_CP019962_1_657) or (NZ_CP019962_1_3135 and NZ_CP019962_1_655 and NZ_CP019962_1_657) or (NZ_CP019962_1_655 and NZ_CP019962_1_656 and NZ_CP019962_1_657)

38. Iron  III  dicitrate transport via ABC system (FEDCabc)
   ATP [cytosol] + H2O [cytosol] + 2 Citrate [extracellular space] + Fe3+ [extracellular space] -> ADP [cytosol] + 2 Citrate [cytosol] + Fe3+ [cytosol] + H+ [cytosol] + Phosphate [cytosol]
   Genes: NZ_CP019962_1_1355 or (NZ_CP019962_1_2900 and NZ_CP019962_1_2901 and NZ_CP019962_1_529) or (NZ_CP019962_1_2900 and NZ_CP019962_1_527 and NZ_CP019962_1_529) or (NZ_CP019962_1_2901 and NZ_CP019962_1_528 and NZ_CP019962_1_529) or (NZ_CP019962_1_527 and NZ_CP019962_1_528 and NZ_CP019962_1_529)

39. Formate transport in via proton symport (FORt2)
   Formate [extracellular space] + H+ [extracellular space] -> Formate [cytosol] + H+ [cytosol]
   Genes: NZ_CP019962_1_1379

40. D-fructose transport via PEP:Pyr PTS (FRUpts)
   Phosphoenolpyruvate [cytosol] + D-Fructose [extracellular space] -> D-Fructose 1-phosphate [cytosol] + Pyruvate [cytosol]
   Genes: NZ_CP019962_1_2577 or (NZ_CP019962_1_2335 and NZ_CP019962_1_2336) or (NZ_CP019962_1_2335 and NZ_CP019962_1_2336 and NZ_CP019962_1_2577)

41. Fumarate reversible transport via symport (FUMt2r)
   Fumarate [extracellular space] + H+ [extracellular space] <-> Fumarate [cytosol] + H+ [cytosol]
   Genes: NZ_CP019962_1_2749

42. D-galactonate transport via proton symport, reversible (GALCTNt2r)
   D-Galactonate [extracellular space] + H+ [extracellular space] <-> D-Galactonate [cytosol] + H+ [cytosol]
   Genes: NZ_CP019962_1_1862

43. Galactarate transport in via proton symport (GALCTRt2)
   H+ [extracellular space] + D Galactarate [extracellular space] -> H+ [cytosol] + D Galactarate [cytosol]
   Genes: NZ_CP019962_1_383

44. Galactomannan transport via ABC system (GALMAN4abc)
   ATP [cytosol] + H2O [cytosol] + Galactomannan(n=4 repeat units mannose, alpha-1,4 man) [extracellular space] -> ADP [cytosol] + H+ [cytosol] + Phosphate [cytosol] + Galactomannan(n=4 repeat units mannose, alpha-1,4 man) [cytosol]
   Genes: NZ_CP019962_1_2703 and NZ_CP019962_1_2704 and NZ_CP019962_1_2705

45. Galactomannan transport via ABC system (GALMAN6abc)
   ATP [cytosol] + H2O [cytosol] + Galactomannan(n=6 repeat units mannose, alpha-1,4 man) [extracellular space] -> ADP [cytosol] + H+ [cytosol] + Phosphate [cytosol] + Galactomannan(n=6 repeat units mannose, alpha-1,4 man) [cytosol]
   Genes: NZ_CP019962_1_2703 and NZ_CP019962_1_2704 and NZ_CP019962_1_2705

46. D galactose transport in via proton symport (GALt2)
   D-Galactose [extracellular space] + H+ [extracellular space] -> D-Galactose [cytosol] + H+ [cytosol]
   Genes: NZ_CP019962_1_370

47. Galactitol transport via PEP:Pyr PTS (GALTpts)
   Phosphoenolpyruvate [cytosol] + Galactitol [extracellular space] -> Galactitol 1-phosphate [cytosol] + Pyruvate [cytosol]
   Genes: (NZ_CP019962_1_3223 and NZ_CP019962_1_3224 and NZ_CP019962_1_647) or (NZ_CP019962_1_2335 and NZ_CP019962_1_2336 and NZ_CP019962_1_3221 and NZ_CP019962_1_3223)

48. D-galacturonate transport via proton symport, reversible (GALURt2r)
   D-Galacturonate [extracellular space] + H+ [extracellular space] <-> D-Galacturonate [cytosol] + H+ [cytosol]
   Genes: NZ_CP019962_1_1862 or NZ_CP019962_1_4087

49. D-glucosamine transport via PEP:Pyr PTS (GAMpts)
   Phosphoenolpyruvate [cytosol] + D-Glucosamine [extracellular space] -> D-Glucosamine 6-phosphate [cytosol] + Pyruvate [cytosol]
   Genes: NZ_CP019962_1_2335 and NZ_CP019962_1_2336

50. Gamma butyrobetaine transport in via ABC system (GBBTNabc)
   ATP [cytosol] + H2O [cytosol] + Gamma-butyrobetaine [extracellular space] -> ADP [cytosol] + Gamma-butyrobetaine [cytosol] + H+ [cytosol] + Phosphate [cytosol]
   Genes: NZ_CP019962_1_2038 and NZ_CP019962_1_2040

51. Glucomannan transport via ABC system (GLCMAN4abc)
   ATP [cytosol] + H2O [cytosol] + Glucomannan (n=4 repeat units, glc beta-1,4 man) [extracellular space] -> ADP [cytosol] + H+ [cytosol] + Phosphate [cytosol] + Glucomannan (n=4 repeat units, glc beta-1,4 man) [cytosol]
   Genes: NZ_CP019962_1_2703 and NZ_CP019962_1_2704 and NZ_CP019962_1_2705

52. Glucomannan transport via ABC system (GLCMAN6abc)
   ATP [cytosol] + H2O [cytosol] + Glucomannan (n=6 repeat units, glc beta-1,4 man) [extracellular space] -> ADP [cytosol] + H+ [cytosol] + Phosphate [cytosol] + Glucomannan (n=6 repeat units, glc beta-1,4 man) [cytosol]
   Genes: NZ_CP019962_1_2703 and NZ_CP019962_1_2704 and NZ_CP019962_1_2705

53. D gluconate transport via proton symport (GLCNt2ir)
   H+ [extracellular space] + D Gluconate [extracellular space] -> H+ [cytosol] + D Gluconate [cytosol]

54. D-gluconate transport via proton symport, reversible (GLCNt2r)
   D-Gluconate [extracellular space] + H+ [extracellular space] <-> D-Gluconate [cytosol] + H+ [cytosol]

55. D-glucose transport via PEP:Pyr PTS (GLCpts)
   Phosphoenolpyruvate [cytosol] + D-Glucose [extracellular space] -> D-Glucose 6-phosphate [cytosol] + Pyruvate [cytosol]
   Genes: NZ_CP019962_1_2064 or (NZ_CP019962_1_2335 and NZ_CP019962_1_2336) or (NZ_CP019962_1_2064 and NZ_CP019962_1_2335 and NZ_CP019962_1_2336)

56. D-glucuronate transport via proton symport, reversible (GLCURt2r)
   D-Glucuronate [extracellular space] + H+ [extracellular space] <-> D-Glucuronate [cytosol] + H+ [cytosol]
   Genes: NZ_CP019962_1_1862 or NZ_CP019962_1_4087

57. L-glutamine transport via ABC system (GLNabc), EC 3.6.3.21
   ATP [cytosol] + H2O [cytosol] + L-Glutamine [extracellular space] -> ADP [cytosol] + L-Glutamine [cytosol] + H+ [cytosol] + Phosphate [cytosol]
   Genes: NZ_CP019962_1_3463 or (NZ_CP019962_1_3083 and NZ_CP019962_1_800) or (NZ_CP019962_1_1463 and NZ_CP019962_1_1464 and NZ_CP019962_1_3083) or (NZ_CP019962_1_1465 and NZ_CP019962_1_800 and NZ_CP019962_1_801 and NZ_CP019962_1_802)

58. L-glutamate transport via ABC system (GLUabc), EC 3.6.3.21
   ATP [cytosol] + H2O [cytosol] + L-Glutamate [extracellular space] -> ADP [cytosol] + L-Glutamate [cytosol] + H+ [cytosol] + Phosphate [cytosol]
   Genes: NZ_CP019962_1_3145 or (NZ_CP019962_1_1464 and NZ_CP019962_1_1465)

59. L glutamate transport via proton symport  reversible (GLUt2r)
   L-Glutamate [extracellular space] + H+ [extracellular space] <-> L-Glutamate [cytosol] + H+ [cytosol]
   Genes: NZ_CP019962_1_1108 or NZ_CP019962_1_1664

60. Glucan transport via ATP transporter (GLUCAN2abc)
   ATP [cytosol] + H2O [cytosol] + Beta-1,3/1,4-glucan (Barley, n=6, Glc beta1->3,4 Glc) [extracellular space] -> ADP [cytosol] + H+ [cytosol] + Phosphate [cytosol] + Beta-1,3/1,4-glucan (Barley, n=6, Glc beta1->3,4 Glc) [cytosol]

61. Glucan transport via ATP transporter (GLUCANabc)
   ATP [cytosol] + H2O [cytosol] + Beta-1,3/1,4-glucan (Barley, n=4, Glc beta1->3,4 Glc) [extracellular space] -> ADP [cytosol] + H+ [cytosol] + Phosphate [cytosol] + Beta-1,3/1,4-glucan (Barley, n=4, Glc beta1->3,4 Glc) [cytosol]

62. Na+/glutamate symport (GLUt4)
   L-Glutamate [extracellular space] + Sodium [extracellular space] -> L-Glutamate [cytosol] + Sodium [cytosol]
   Genes: NZ_CP019962_1_1664

63. Glycine transport via ABC system (GLYabcpp)
   ATP [cytosol] + H2O [cytosol] + Glycine [periplasm] -> ADP [cytosol] + Glycine [cytosol] + H+ [cytosol] + Phosphate [cytosol]
   Genes: NZ_CP019962_1_1465

64. Glycine betaine transport via ABC system (GLYBabc)
   ATP [cytosol] + H2O [cytosol] + Glycine betaine [extracellular space] -> ADP [cytosol] + Glycine betaine [cytosol] + H+ [cytosol] + Phosphate [cytosol]
   Genes: NZ_CP019962_1_2040 or NZ_CP019962_1_3553 or (NZ_CP019962_1_2038 and NZ_CP019962_1_2040)

65. Glycine betaine transport via proton symport, reversible (GLYBt2r)
   Glycine betaine [extracellular space] + H+ [extracellular space] <-> Glycine betaine [cytosol] + H+ [cytosol]
   Genes: NZ_CP019962_1_592 or NZ_CP019962_1_713 or NZ_CP019962_1_751

66. Sn-Glycerol 3-phosphate transport via ABC system (GLYC3Pabc), EC 3.6.3.20
   ATP [cytosol] + H2O [cytosol] + Glycerol 3-phosphate [extracellular space] -> ADP [cytosol] + Glycerol 3-phosphate [cytosol] + H+ [cytosol] + Phosphate [cytosol]
   Genes: NZ_CP019962_1_495 or NZ_CP019962_1_497 or NZ_CP019962_1_499 or (NZ_CP019962_1_495 and NZ_CP019962_1_498)

67. Glycerol transport via uniport (facilitated diffusion) (GLYCt1)
   Glycerol [extracellular space] -> Glycerol [cytosol]
   Genes: NZ_CP019962_1_3391